Porphyrin and chlorophyll metabolism in Sutterella parvirubra YIT 11816
Subsystem of 762967.3 (emmamglass/ProbioticsAndWomensHealth), a genome-scale metabolic model of Sutterella parvirubra YIT 11816. It holds 15 reactions and 21 genes.
The model file names no subsystems; reactions are grouped by the subsystem or pathway that their identifiers have in BiGG, VMH, KEGG or MetaCyc, so a group may be only a fragment of its pathway.
Gene identifiers with a prefix, such as shum:STHU_50010, appear to be sequence matches in KEGG and can belong to other species.

1. Ferroxidase, Iron Ii:Oxygen Oxidoreductase, EC 1.16.3.1
   O2 + 4 Fe2+ + 4 H+ ⇌ 4 fe3 + 2 H2O  (cytosol)
   Genes: shum:STHU_50010

2. Anaerobic Cobalt Chelatase, EC 4.99.1.3
   Co2+ + Sirohydrochlorin ⇌ Cobalt-precorrin 2 + 2 H+  (cytosol)
   Genes: vbc:C5Q97_14600 or kal:KALB_1452

3. RXN-10642, EC 4.1.1.37
   UroporphyrinogenI + 4 H+ → CoproporphyrinogenI + 4 CO2  (cytosol)
   Genes: sutt:SUTMEG_02250

4. S-Adenosyl-L-Methionine:Cobalt-Precorrin-5B (C1)-Methyltransferase, EC 2.1.1.195
   Cobalt-precorrin 5B + S-Adenosyl-L-methionine ⇌ Cobalt-precorrin 6 + S-Adenosyl-homocysteine + H+  (cytosol)
   Genes: fpr:FP2_02770 or pth:PTH_0951

5. CobT, EC 2.4.2.21
   Dimethylbenzimidazole + Nicotinate ribonucleotide ⇌ Niacin + alpha-Ribazole 5'-phosphate + H+  (cytosol)
   Genes: bpsa:BBU_1201 or bpl:BURPS1106A_1037

6. alpha-ribazole 5-phosphate phosphatase, EC 3.1.3.73
   H2O + alpha-Ribazole 5'-phosphate → alpha-Ribazole + Phosphate  (cytosol)
   Genes: kre:GWK63_00375

7. (S)-4-Amino-5-oxopentanoate 4,5-aminomutase, EC 5.4.3.8
   L-Glutamate1-semialdehyde ⇌ 5-Aminolevulinate  (cytosol)
   Genes: sutk:FG381_09010

8. 5-Aminolevulinate hydro-lyase(adding 5-aminolevulinate and, EC 4.2.1.24
   2 5-Aminolevulinate → Porphobilinogen + 2 H2O + H+  (cytosol)
   Genes: sutk:FG381_08545

9. (4-[2-carboxyethyl]-3-[carboxymethyl]pyrrol-2-yl)methyltransferase (hydrolysing), EC 2.5.1.61, 4.3.1.8
   H2O + 4 Porphobilinogen → 4 NH3 + Hydroxymethylbilane  (cytosol)
   Genes: sutt:SUTMEG_20290

10. Hydroxymethylbilane hydro-lyase(cyclizing), EC 4.2.1.75
   Hydroxymethylbilane ⇌ H2O + UroporphyrinogenIII  (cytosol)
   Genes: ial:IALB_0540 or sutk:FG381_06345

11. Uroporphyrinogen Iii Decarboxylase, EC 4.1.1.37
   UroporphyrinogenIII + 4 H+ → CoproporphyrinogenIII + 4 CO2  (cytosol)
   Genes: sutt:SUTMEG_02250

12. Coproporphyrinogen-Iii:S-Adenosyl-L-Methionine Oxidoreductase(Decarboxylating), EC 1.3.98.3, 1.3.99.22
   2 S-Adenosyl-L-methionine + CoproporphyrinogenIII ⇌ 2 L-Methionine + 2 5'-Deoxyadenosine + 2 CO2 + ProtoporphyrinogenIX  (cytosol)
   Genes: sutk:FG381_04845 or ccoh:SAMEA4530647_0698 or sti:Sthe_2394 or tro:trd_1436

13. protoporphyrinogen IX:menaquinone oxidoreductase, EC 1.3.5.3
   ProtoporphyrinogenIX + 3 mql7 ⇌ 3 Menaquinol + Protoporphyrin  (cytosol)
   Genes: sutt:SUTMEG_21020

14. Magnesium-protoporphyrin IX chelatase, EC 6.6.1.1
   ATP + Mg + Protoporphyrin + H2O ⇌ ADP + Mg-protoporphyrin IX + Phosphate + 3 H+  (cytosol)
   Genes: paut:Pdca_14000

15. FCLT, EC 4.99.1.1
   Protoporphyrin + Fe2+ ⇌ Heme + 2 H+  (cytosol)
   Genes: sutk:FG381_06745